82541.19 (emmamglass/ProbioticsAndWomensHealth): Monoterpenoid biosynthesis
Organism: Cupriavidus gilardii
3 reactions and 1 gene.
The model file names no subsystems; reactions are grouped by the subsystem or pathway that their identifiers have in BiGG, VMH, KEGG or MetaCyc, so a group may be only a fragment of its pathway.

1. (-)-Limonene,NADPH:oxygen oxidoreductase (6-hydroxylating), EC 1.14.13.48
   NADPH + O2 + H+ + Limonene -> (-)-trans-Carveol + H2O + NADP  (cytosol)
   Genes: ag:AAC25032

2. Carveol Dehydrogenase, EC 1.1.1.243
   NADP + (-)-trans-Carveol <-> Carvol + NADPH + H+  (cytosol)
   Genes: ag:AAC25032

3. (-)-Limonene,NADPH:oxygen oxidoreductase (7-hydroxylating), EC 1.14.13.49
   NADPH + O2 + H+ + Limonene -> Perillyl alcohol + H2O + NADP  (cytosol)
   Genes: ag:AAC25032